# Mismatch repair - Enterobacter cloacae GGT036
KEGG pathway eclg03430
Organism: Enterobacter cloacae GGT036 (Prokaryotes > Bacteria > Enterobacteria > Enterobacter)
The steps and any description are KEGG's general ones. This genome's genes are matched to them by orthology.
Class: Genetic Information Processing > Replication and repair

DNA mismatch repair (MMR) is a highly conserved biological pathway that plays a key role in maintaining genomic stability. MMR corrects DNA mismatches generated during DNA replication, thereby preventing mutations from becoming permanent in dividing cells. MMR also suppresses homologous recombination and was recently shown to play a role in DNA damage signaling. Defects in MMR are associated with genome-wide instability, predisposition to certain types of cancer including HNPCC, resistance to certain chemotherapeutic agents, and abnormalities in meiosis and sterility in mammalian systems. The Escherichia coli MMR pathway has been extensively studied and is well characterized. In E. coli, the mismatch-activated MutS-MutL-ATP complex licenses MutH to incise the nearest unmethylated GATC sequence. UvrD and an exonuclease generate a gap. This gap is filled by pol III and DNA ligase. The GATC sites are then methylated by Dam. Several human MMR proteins have been identified based on their homology to E. coli MMR proteins. These include human homologs of MutS and MutL. Although E. coli MutS and MutL proteins are homodimers, human MutS and MutL homologs are heterodimers. The role of hemimethylated dGATC sites as a signal for strand discrimination is not conserved from E. coli to human. Human MMR is presumed to be nick-directed in vivo, and is thought to discriminate daughter and template strands using a strand-specific nick.

## Genes
EC036_35020: DNA mismatch repair protein MutS [K03555]
EC036_03930: DNA mismatch repair protein [K03572]
EC036_35740: DNA mismatch repair protein [K03573]
EC036_42830: DNA-dependent helicase [K03657; EC 5.6.2.4]
EC036_29030: exonuclease I [K01141; EC 3.1.11.1]
EC036_32720: exodeoxyribonuclease VII large subunit [K03601; EC 3.1.11.6]
EC036_09850: exodeoxyribonuclease 7 small subunit [K03602; EC 3.1.11.6]
EC036_09860: exodeoxyribonuclease VII small subunit [K03602; EC 3.1.11.6]
EC036_26840: exodeoxyribonuclease X [K10857; EC 3.1.11.-]
EC036_36160: ssDNA exonuclease RecJ [K07462; EC 3.1.-.-]
EC036_03050: single-stranded DNA-binding protein [K03111]
EC036_08130: DNA polymerase III subunit alpha [K02337; EC 2.7.7.7]
EC036_00020: DNA polymerase III subunit beta [K02338; EC 2.7.7.7]
EC036_10460: DNA polymerase III subunit gamma and tau [K02343; EC 2.7.7.7]
EC036_12060: DNA polymerase III subunit delta [K02340; EC 2.7.7.7]
EC036_16570: DNA polymerase III subunit delta' [K02341; EC 2.7.7.7]
EC036_08400: DNA polymerase III subunit epsilon [K02342; EC 2.7.7.7]
EC036_26820: DNA polymerase III subunit theta [K02345; EC 2.7.7.7]
EC036_39740: DNA polymerase III subunit chi [K02339; EC 2.7.7.7]
EC036_06160: DNA polymerase III subunit psi [K02344; EC 2.7.7.7]
EC036_01140: DNA ligase [K01972; EC 6.5.1.2]
EC036_31990: NAD-dependent DNA ligase LigA [K01972; EC 6.5.1.2]
EC036_41190: DNA adenine methylase [K06223; EC 2.1.1.72]
